# Peptidoglycan biosynthesis - Klebsiella pneumoniae subsp. pneumoniae KPNIH24
KEGG pathway kph00550
Organism: Klebsiella pneumoniae subsp. pneumoniae KPNIH24 (Prokaryotes > Bacteria > Enterobacteria > Klebsiella)
Genes are placed on KEGG's reference pathway by orthology. The organism may not use every step.
Class: Metabolism > Glycan biosynthesis and metabolism

Peptidoglycan is a macromolecule made of long aminosugar strands cross-linked by short peptides. It forms the cell wall in bacteria surrounding the cytoplasmic membrane. The glycan strands are typically comprised of repeating N-acetylglucosamine (GlcNAc) and N-acetylmuramic acid (MurNAc) disaccharides. Each MurNAc is linked to a peptide of three to five amino acid residues. Disaccharide subunits are first assembled on the cytoplasmic side of the bacterial membrane on a polyisoprenoid anchor (lipid I and II). Polymerization of disaccharide subunits by transglycosylases and cross-linking of glycan strands by transpeptidases occur on the other side of the membrane. Bacterial cell wall biosynthesis inhibitors form a major class of antibiotics.

Reactions
  UDP-N-acetyl-alpha-D-glucosamine => UDP-N-acetyl-3-(1-carboxyvinyl)-D-glucosamine. Phosphoenolpyruvate + UDP-N-acetyl-alpha-D-glucosamine <=> UDP-N-acetyl-3-(1-carboxyvinyl)-D-glucosamine + Orthophosphate (R00660, EC 2.5.1.7). Catalysed by UDP-N-acetylglucosamine 1-carboxyvinyltransferase: KPNIH24_05220.
  UDP-N-acetyl-3-(1-carboxyvinyl)-D-glucosamine => UDP-N-acetylmuramate. UDP-N-acetylmuramate + NAD+ <=> UDP-N-acetyl-3-(1-carboxyvinyl)-D-glucosamine + NADH + H+ (R03191, EC 1.3.1.98). Catalysed by UDP-N-acetylmuramate dehydrogenase: murB (KPNIH24_01040).
  UDP-N-acetylmuramate => UDP-N-acetylmuramoyl-L-alanine. ATP + UDP-N-acetylmuramate + L-Alanine <=> ADP + Orthophosphate + UDP-N-acetylmuramoyl-L-alanine (R03193, EC 6.3.2.8). Catalysed by UDP-N-acetylmuramate--alanine ligase: KPNIH24_04115.
  UDP-N-acetylmuramoyl-L-alanine => UDP-N-acetylmuramoyl-L-alanyl-D-glutamate. ATP + UDP-N-acetylmuramoyl-L-alanine + D-Glutamate <=> ADP + Orthophosphate + UDP-N-acetylmuramoyl-L-alanyl-D-glutamate (R02783, EC 6.3.2.9). Catalysed by UDP-N-acetylmuramoylalanine--D-glutamate ligase: murD (KPNIH24_04100).
  UDP-N-acetylmuramoyl-L-alanyl-gamma-D-glutamyl-L-lysine + D-Alanyl-D-alanine => UDPMurNAc(oyl-L-Ala-D-gamma-Glu-L-Lys-D-Ala-D-Ala). ATP + UDP-N-acetylmuramoyl-L-alanyl-gamma-D-glutamyl-L-lysine + D-Alanyl-D-alanine <=> ADP + Orthophosphate + UDPMurNAc(oyl-L-Ala-D-gamma-Glu-L-Lys-D-Ala-D-Ala) (R04573, EC 6.3.2.10). Catalysed by UDP-N-acetylmuramoyl-tripeptide--D-alanyl-D-alanine ligase: murF (KPNIH24_04090).
  UDPMurNAc(oyl-L-Ala-D-gamma-Glu-L-Lys-D-Ala-D-Ala) + di-trans,poly-cis-Undecaprenyl phosphate => MurAc(oyl-L-Ala-D-gamma-Glu-L-Lys-D-Ala-D-Ala)-diphospho-undecaprenol. UDPMurNAc(oyl-L-Ala-D-gamma-Glu-L-Lys-D-Ala-D-Ala) + di-trans,poly-cis-Undecaprenyl phosphate <=> UMP + MurAc(oyl-L-Ala-D-gamma-Glu-L-Lys-D-Ala-D-Ala)-diphospho-undecaprenol (R05629, EC 2.7.8.13). Catalysed by phospho-N-acetylmuramoyl-pentapeptide-transferase: mraY (KPNIH24_04095).
  MurAc(oyl-L-Ala-D-gamma-Glu-L-Lys-D-Ala-D-Ala)-diphospho-undecaprenol => Undecaprenyl-diphospho-N-acetylmuramoyl-(N-acetylglucosamine)-L-alanyl-gamma-D-glutamyl-L-lysyl-D-alanyl-D-alanine. MurAc(oyl-L-Ala-D-gamma-Glu-L-Lys-D-Ala-D-Ala)-diphospho-undecaprenol + UDP-N-acetyl-alpha-D-glucosamine <=> Undecaprenyl-diphospho-N-acetylmuramoyl-(N-acetylglucosamine)-L-alanyl-gamma-D-glutamyl-L-lysyl-D-alanyl-D-alanine + UDP (R05662, EC 2.4.1.227). Catalysed by UDP-N-acetylglucosamine--N-acetylmuramyl-(pentapeptide) pyrophosphoryl-undecaprenol N-acetylglucosamine transferase: murG (KPNIH24_04110).
  UDP-N-acetylmuramoyl-L-alanyl-D-glutamate => UDP-N-acetylmuramoyl-L-alanyl-gamma-D-glutamyl-meso-2,6-diaminopimelate. ATP + UDP-N-acetylmuramoyl-L-alanyl-D-glutamate + meso-2,6-Diaminoheptanedioate <=> ADP + Orthophosphate + UDP-N-acetylmuramoyl-L-alanyl-gamma-D-glutamyl-meso-2,6-diaminopimelate (R02788, EC 6.3.2.13). Catalysed by UDP-N-acetylmuramoyl-L-alanyl-D-glutamate--2,6-diaminopimelate ligase: murE (KPNIH24_04085).
  UDP-N-acetylmuramoyl-L-alanyl-gamma-D-glutamyl-meso-2,6-diaminopimelate + D-Alanyl-D-alanine => UDP-N-acetylmuramoyl-L-alanyl-D-glutamyl-6-carboxy-L-lysyl-D-alanyl-D-alanine. ATP + UDP-N-acetylmuramoyl-L-alanyl-gamma-D-glutamyl-meso-2,6-diaminopimelate + D-Alanyl-D-alanine <=> ADP + Orthophosphate + UDP-N-acetylmuramoyl-L-alanyl-D-glutamyl-6-carboxy-L-lysyl-D-alanyl-D-alanine (R04617, EC 6.3.2.10). Catalysed by UDP-N-acetylmuramoyl-tripeptide--D-alanyl-D-alanine ligase: murF.
  UDP-N-acetylmuramoyl-L-alanyl-D-glutamyl-6-carboxy-L-lysyl-D-alanyl-D-alanine + di-trans,poly-cis-Undecaprenyl phosphate => Undecaprenyl-diphospho-N-acetylmuramoyl-L-alanyl-D-glutamyl-meso-2,6-diaminopimeloyl-D-alanyl-D-alanine. UDP-N-acetylmuramoyl-L-alanyl-D-glutamyl-6-carboxy-L-lysyl-D-alanyl-D-alanine + di-trans,poly-cis-Undecaprenyl phosphate <=> UMP + Undecaprenyl-diphospho-N-acetylmuramoyl-L-alanyl-D-glutamyl-meso-2,6-diaminopimeloyl-D-alanyl-D-alanine (R05630, EC 2.7.8.13). Catalysed by phospho-N-acetylmuramoyl-pentapeptide-transferase: mraY.
  Undecaprenyl-diphospho-N-acetylmuramoyl-L-alanyl-D-glutamyl-meso-2,6-diaminopimeloyl-D-alanyl-D-alanine => Undecaprenyl-diphospho-N-acetylmuramoyl-(N-acetylglucosamine)-L-alanyl-D-glutamyl-meso-2,6-diaminopimeloyl-D-alanyl-D-alanine. Undecaprenyl-diphospho-N-acetylmuramoyl-L-alanyl-D-glutamyl-meso-2,6-diaminopimeloyl-D-alanyl-D-alanine + UDP-N-acetyl-alpha-D-glucosamine <=> Undecaprenyl-diphospho-N-acetylmuramoyl-(N-acetylglucosamine)-L-alanyl-D-glutamyl-meso-2,6-diaminopimeloyl-D-alanyl-D-alanine + UDP (R05032, EC 2.4.1.227). Catalysed by UDP-N-acetylglucosamine--N-acetylmuramyl-(pentapeptide) pyrophosphoryl-undecaprenol N-acetylglucosamine transferase: murG.
  UDP-N-acetyl-3-(1-carboxyvinyl)-D-glucosamine => UDP-N-acetylmuramate. UDP-N-acetylmuramate + NADP+ <=> UDP-N-acetyl-3-(1-carboxyvinyl)-D-glucosamine + NADPH + H+ (R03192, EC 1.3.1.98). Catalysed by UDP-N-acetylmuramate dehydrogenase: murB.
  D-Alanine <=> D-Alanyl-D-alanine. ATP + 2 D-Alanine <=> ADP + Orthophosphate + D-Alanyl-D-alanine (R01150, EC 6.3.2.4). Catalysed by D-alanine-D-alanine ligase: KPNIH24_23490, ddl (KPNIH24_04120).
  trans,trans-Farnesyl diphosphate => di-trans,poly-cis-Undecaprenyl diphosphate. trans,trans-Farnesyl diphosphate + 8 Isopentenyl diphosphate <=> di-trans,poly-cis-Undecaprenyl diphosphate + 8 Diphosphate (R06447, EC 2.5.1.31). Catalysed by undecaprenyl diphosphate synthase: KPNIH24_04610.
  di-trans,poly-cis-Undecaprenyl diphosphate => di-trans,poly-cis-Undecaprenyl phosphate. di-trans,poly-cis-Undecaprenyl diphosphate + H2O <=> di-trans,poly-cis-Undecaprenyl phosphate + Orthophosphate (R05627, EC 3.6.1.27). Catalysed by undecaprenyl-diphosphatase: KPNIH24_05940; undecaprenyl-diphosphatase: KPNIH24_20230.

Other genes on the map
  mtgA (KPNIH24_05130): peptidoglycan transglycosylase [K03814; EC 2.4.99.28]
  mrcA (KPNIH24_24520): penicillin-binding protein 1A [K05366; EC 2.4.99.28, 3.4.16.4]
  mrcB (KPNIH24_04495): bifunctional glycosyl transferase/transpeptidase [K05365; EC 2.4.99.28, 3.4.16.4]
  KPNIH24_09075: penicillin-binding protein 1C [K05367; EC 2.4.99.28]
  KPNIH24_21280: penicillin-binding protein 2 [K05515; EC 3.4.16.4]
  KPNIH24_14460: penicillin-binding protein [K05515; EC 3.4.16.4]
  KPNIH24_11790: peptidoglycan synthase [K03587; EC 3.4.16.4]
  KPNIH24_04080: cell division protein FtsI [K03587; EC 3.4.16.4]
  KPNIH24_10980: D-alanyl-D-alanine carboxypeptidase [K07258; EC 3.4.16.4]
  KPNIH24_21295: D-alanyl-D-alanine carboxypeptidase [K07258; EC 3.4.16.4]
  KPNIH24_20240: peptidase M15 [K07258; EC 3.4.16.4]
  KPNIH24_05255: D-alanyl-D-alanine carboxypeptidase [K07259; EC 3.4.16.4, 3.4.21.-]

Compounds on the reference map, across all species
UDP-N-acetyl-alpha-D-glucosamine; D-Alanine; trans,trans-Farnesyl diphosphate; UDP-N-acetylmuramoyl-L-alanyl-D-glutamate; D-Alanyl-D-alanine; UDP-N-acetylmuramate; UDP-N-acetylmuramoyl-L-alanine; di-trans,poly-cis-Undecaprenyl diphosphate; UDP-N-acetyl-3-(1-carboxyvinyl)-D-glucosamine; UDPMurNAc(oyl-L-Ala-D-gamma-Glu-L-Lys-D-Ala-D-Ala); MurAc(oyl-L-Ala-D-gamma-Glu-L-Lys-D-Ala-D-Ala)-diphospho-undecaprenol; UDP-N-acetylmuramoyl-L-alanyl-gamma-D-glutamyl-meso-2,6-diaminopimelate; UDP-N-acetylmuramoyl-L-alanyl-D-glutamyl-6-carboxy-L-lysyl-D-alanyl-D-alanine; UDP-N-acetylmuramoyl-L-alanyl-gamma-D-glutamyl-L-lysine; Undecaprenyl-diphospho-N-acetylmuramoyl-(N-acetylglucosamine)-L-alanyl-gamma-D-glutamyl-L-lysyl-D-alanyl-D-alanine; Undecaprenyl-diphospho-N-acetylmuramoyl-(N-acetylglucosamine)-L-alanyl-D-isoglutaminyl-L-lysyl-D-alanyl-D-alanine; Undecaprenyl-diphospho-N-acetylmuramoyl-(N-acetylglucosamine)-L-alanyl-D-isoglutaminyl-L-lysyl-(glycyl)5-D-alanyl-D-alanine; Crosslinked peptidoglycan; Undecaprenyl-diphospho-N-acetylmuramoyl-L-alanyl-D-glutamyl-meso-2,6-diaminopimeloyl-D-alanyl-D-alanine; Undecaprenyl-diphospho-N-acetylmuramoyl-(N-acetylglucosamine)-L-alanyl-D-glutamyl-meso-2,6-diaminopimeloyl-D-alanyl-D-alanine; Undecaprenyl-diphospho-N-acetylmuramoyl-(N-acetylglucosamine)-L-alanyl-D-isoglutaminyl-L-lysyl-(glycyl)-D-alanyl-D-alanine; Undecaprenyl-diphospho-N-acetylmuramoyl-(N-acetylglucosamine)-L-alanyl-D-isoglutaminyl-L-lysyl-(glycyl)3-D-alanyl-D-alanine; Undecaprenyl-diphospho-N-acetylmuramoyl-(N-acetylglucosamine)-L-alanyl-gamma-D-glutamyl-L-lysyl-(L-alanyl-L-alanyl)-D-alanyl-D-alanine; Undecaprenyl-diphospho-N-acetylmuramoyl-(N-acetylglucosamine)-L-alanyl-gamma-D-glutamyl-L-lysyl-(L-alanyl)-D-alanyl-D-alanine; di-trans,poly-cis-Undecaprenyl phosphate; di-trans,poly-cis-Undecaprenol; UDP-N-acetyl-alpha-D-muramoyl-L-alanyl-L-glutamate

Related pathways
  D-Amino acid metabolism; Amino sugar and nucleotide sugar metabolism; Terpenoid backbone biosynthesis
